Pseudomonas_syringae_pv__syringae_B728a_SEED_model (roschlec/phdproject): Carbon fixation in photosynthetic organisms
Organism: Pseudomonas syringae
4 reactions and 4 genes.
The model file names no subsystems; reactions are grouped by the subsystem or pathway that their identifiers have in BiGG, VMH, KEGG or MetaCyc, so a group may be only a fragment of its pathway.

- ATP + D-Ribulose5-phosphate ⇌ ADP + H+ + D-Ribulose 1,5-bisphosphate in the cytosol_0. ATP:D-ribulose-5-phosphate 1-phosphotransferase (EC 2.7.1.19), encoded by fig|205918.64.peg.3050.
- Sedoheptulose 1,7-bisphosphate ⇌ Glycerone-phosphate + D-Erythrose4-phosphate in the cytosol_0. Sedoheptulose 1,7-bisphosphate D-glyceraldehyde-3-phosphate-lyase (EC 4.1.2.-, 4.1.2.13), encoded by fig|205918.64.peg.4877.
- D-fructose-6-phosphate + Glyceraldehyde3-phosphate ⇌ D-Xylulose5-phosphate + D-Erythrose4-phosphate in the cytosol_0. D Fructose 6 phosphate D glyceraldehyde 3 phosphate glycolaldehyde transferase (EC 2.2.1.1), encoded by fig|205918.64.peg.4883.
- H2O + Sedoheptulose 1,7-bisphosphate → Phosphate + Sedoheptulose7-phosphate in the cytosol_0. Sedoheptulose 1,7-bisphosphate 1-phosphohydrolase (EC 3.1.3.11, 3.1.3.37), encoded by fig|205918.64.peg.10.

Genes: fig|205918.64.peg.3050, fig|205918.64.peg.4877, fig|205918.64.peg.10, fig|205918.64.peg.4883